Methionine Metabolism in Escherichia coli (genome 562.11317)
Subsystem of BiGGr 562_11317, a genome-scale metabolic model of Escherichia coli (genome 562.11317). It holds 19 reactions and 20 genes.
The model file names no subsystems; reactions are grouped by the subsystem or pathway that their identifiers have in BiGG, VMH, KEGG or MetaCyc, so a group may be only a fragment of its pathway.

1. homoserine O-succinyltransferase (HSST), EC 2.3.1.46
   L-homoserine + succinyl-CoA(5-) -> coenzyme A(4-) + O-succinyl-L-homoserinate(1-)  (cytosol)
   Genes: MMJEMHGJ_00057

2. L-amino acid N-acyltransferase (METNA)
   acetyl-CoA(4-) + L-methionine <-> N-acetyl-L-methionine(1-) + coenzyme A(4-) + hydron  (cytosol)
   Genes: MMJEMHGJ_02632

3. 3-hydroxy-2,4-pentadione 5-phosphate thiolase (__Ecoli_panGEMs__PAI2T)
   3-hydroxy-5-phosphonooxypentane-2,4-dione + coenzyme A(4-) -> acetyl-CoA(4-) + glycerone phosphate(2-)  (cytosol)
   Genes: MMJEMHGJ_02556

4. O-succinylhomoserine lyase (L-cysteine) (SHSL1), EC 2.5.1.48
   L-cysteine zwitterion + O-succinyl-L-homoserinate(1-) -> L-cystathionine + hydron + succinate(2-)  (cytosol)
   Genes: MMJEMHGJ_00131

5. cystathionine b-lyase (CYSTL), EC 4.4.1.8
   L-cystathionine + H2O -> L-homocysteine zwitterion + ammonium + pyruvate  (cytosol)
   Genes: MMJEMHGJ_01066 or MMJEMHGJ_02453

6. Methionine synthase (__Ecoli_panGEMs__METS)
   5-Methyltetrahydrofolate + L-homocysteine zwitterion -> hydron + L-methionine + (6S)-5,6,7,8-tetrahydrofolate(2-)  (cytosol)
   Genes: MMJEMHGJ_00051 or MMJEMHGJ_00242

7. methionine adenosyltransferase (METAT), EC 2.5.1.6
   ATP(4-) + H2O + L-methionine -> (S)-S-adenosyl-L-methionine + phosphate + diphosphate(3-)  (cytosol)
   Genes: MMJEMHGJ_01118

8. homocysteine S-methyltransferase (HCYSMT), EC 2.1.1, 2.1.1.10
   (S)-S-adenosyl-L-methionine + L-homocysteine zwitterion -> S-adenosyl-L-homocysteine zwitterion + hydron + L-methionine  (cytosol)
   Genes: GAP

9. S-adenosylhomocysteine nucleosidase (AHCYSNS), EC 3.2.2.9
   S-adenosyl-L-homocysteine zwitterion + H2O -> adenine + S-(5-deoxy-D-ribos-5-yl)-L-homocysteine  (cytosol)
   Genes: MMJEMHGJ_03908

10. S-ribosylhomocysteine cleavage enzyme (RHCCE), EC 4.4.1.21
   S-(5-deoxy-D-ribos-5-yl)-L-homocysteine -> (S)-4,5-dihydroxypentane-2,3-dione + L-homocysteine zwitterion  (cytosol)
   Genes: MMJEMHGJ_01390

11. autoinducer-2 kinase (AI2K)
   ATP(4-) + (S)-4,5-dihydroxypentane-2,3-dione -> ADP(3-) + (2S)-2-hydroxy-3,4-diketopentyl phosphate(2-) + hydron  (cytosol)
   Genes: MMJEMHGJ_02563

12. Phospho-AI-2 isomerase (__Ecoli_panGEMs__PAI2I)
   (2S)-2-hydroxy-3,4-diketopentyl phosphate(2-) -> 3-hydroxy-5-phosphonooxypentane-2,4-dione  (cytosol)
   Genes: MMJEMHGJ_02555

13. 4,5-dihydroxy-2,3-pentanedione cyclization (spontaneous) (DHPTDCs2)
   (S)-4,5-dihydroxypentane-2,3-dione -> (2R,4S)-2-methyl-2,4-dihydroxydihydrofuran-3-one  (cytosol)
   Genes: none (spontaneous)

14. (2R,4S)-2-methyl-2,3,3,4-tetrahydroxytetrahydrofuran synthesis (spontaneous) (MTHTHFSs)
   H2O + (2R,4S)-2-methyl-2,4-dihydroxydihydrofuran-3-one -> (2R,4S)-2-methyltetrahydrofuran-2,3,3,4-tetrol  (cytosol)
   Genes: none (spontaneous)

15. Homocysteine Methyltransferase (HCYSMT2), EC 2.1.1.10
   L-homocysteine zwitterion + S-methyl-L-methionine -> hydron + 2 L-methionine  (cytosol)
   Genes: GAP

16. methionine oxidation (spontaneous) (METOX1s)
   hydrogen peroxide + L-methionine -> H2O + L-methionine (S)-S-oxide  (cytosol)
   Genes: none (spontaneous)

17. L-methionine-S-oxide reductase (__Ecoli_panGEMs__METSOXR1)
   Reduced thioredoxin + L-methionine (S)-S-oxide -> Oxidized thioredoxin + H2O + L-methionine  (cytosol)
   Genes: (MMJEMHGJ_01462 and MMJEMHGJ_04258) or (MMJEMHGJ_00290 and MMJEMHGJ_04258) or (MMJEMHGJ_00528 and MMJEMHGJ_01462) or (MMJEMHGJ_00528 and MMJEMHGJ_00290)

18. methionine oxidation 2 (spontaneous) (METOX2s)
   hydrogen peroxide + L-methionine -> H2O + L-methionine (R)-S-oxide  (cytosol)
   Genes: none (spontaneous)

19. L-methionine-R-sulfoxide reductase (__Ecoli_panGEMs__METSOXR2)
   Reduced thioredoxin + L-methionine (R)-S-oxide -> Oxidized thioredoxin + H2O + L-methionine  (cytosol)
   Genes: (MMJEMHGJ_01462 and MMJEMHGJ_02291) or (MMJEMHGJ_00290 and MMJEMHGJ_02291) or (MMJEMHGJ_02237 and MMJEMHGJ_00290) or (MMJEMHGJ_02237 and MMJEMHGJ_01462)